Ether lipid metabolism in Bacillus tusciae (strain DSM 2912 / NBRC 15312 / T2)
Subsystem of Path2Models BMID000000140889, a genome-scale metabolic model of Bacillus tusciae (strain DSM 2912 / NBRC 15312 / T2). It holds 2 reactions and 1 gene.
The model assigns no subsystems; reactions are grouped by the KEGG pathway of their KEGG reaction, so a group may be only a fragment of its pathway. Arrows are two-way because the pipeline did not curate directions.

- H(+) + phosphoethanolamine + 1-O-(alk-1-enyl)-2-O-acylglycerol ⇌ 1-(alk-1-enyl)-2-acyl-sn-glycero-3-phosphoethanolamine + H2O in the intracellular. Plasmenylethanolamine ethanolamine phosphohydrolase (EC 3.1.4.3), encoded by Btus_0254. KEGG R07381.
- H(+) + 1-(alk-1-enyl)-2-acyl-sn-glycero-3-phosphoethanolamine + CMP ⇌ 1-O-(alk-1-enyl)-2-O-acylglycerol + CDP-ethanolamine(1-) in the intracellular. R07384 (EC 2.7.8.1), encoded by Btus_0254. KEGG R07384.